Fatty acid elongation in an organism or community that the file does not name
Subsystem of PST_pao1_temp_biomass (gregmedlock/psy_recon), a genome-scale metabolic model of an organism or community that the file does not name. It holds 8 reactions and 8 genes.
The model file names no subsystems; reactions are grouped by the subsystem or pathway that their identifiers have in BiGG, VMH, KEGG or MetaCyc, so a group may be only a fragment of its pathway.

1. butanoyl-CoA:acetyl-CoA C-butanoyltransferase (rxn00874_c0), EC 2.3.1.16, 2.3.1.9
   Acetyl-CoA + Butyryl-CoA <-> CoA + 3-Oxohexanoyl-CoA  (cytosol)
   Genes: PSPTO_0957 or PSPTO_4307 or PSPTO_3516

2. Octanoyl-CoA:acetyl-CoA C-acyltransferase (rxn02680_c0), EC 2.3.1.16
   Acetyl-CoA + Octanoyl-CoA <-> CoA + 3-Oxodecanoyl-CoA  (cytosol)
   Genes: PSPTO_4307 or PSPTO_3516

3. myristoyl-CoA:acetylCoA C-myristoyltransferase (rxn02804_c0), EC 2.3.1.155, 2.3.1.16
   Acetyl-CoA + Myristoyl-CoA <-> CoA + 3-Oxopalmitoyl-CoA  (cytosol)
   Genes: PSPTO_4307 or PSPTO_3516

4. (S)-3-Hydroxyhexadecanoyl-CoA:NAD+ oxidoreductase (rxn03239_c0), EC 1.1.1.211, 1.1.1.35
   NAD + (S)-3-Hydroxyhexadecanoyl-CoA <-> NADH + H+ + 3-Oxopalmitoyl-CoA  (cytosol)
   Genes: PSPTO_3517

5. (S)-3-Hydroxydodecanoyl-CoA hydro-lyase (rxn02911_c0), EC 4.2.1.17, 4.2.1.74
   (S)-3-Hydroxydodecanoyl-CoA <-> H2O + (2E)-Dodecenoyl-CoA  (cytosol)
   Genes: PSPTO_3705 or PSPTO_3517

6. Decanoyl-CoA:acetyl-CoA C-acyltransferase (rxn03243_c0), EC 2.3.1.16
   Acetyl-CoA + Decanoyl-CoA <-> CoA + 3-Oxododecanoyl-CoA  (cytosol)
   Genes: PSPTO_0957 or PSPTO_4307 or PSPTO_3516

7. (S)-Hydroxydecanoyl-CoA hydro-lyase (rxn03245_c0), EC 4.2.1.17, 4.2.1.74
   (S)-Hydroxydecanoyl-CoA <-> H2O + (2E)-Decenoyl-CoA  (cytosol)
   Genes: PSPTO_3705 or PSPTO_3517

8. Hexanoyl-CoA:acetyl-CoA C-acyltransferase (rxn03248_c0), EC 2.3.1.16
   Acetyl-CoA + Hexanoyl-CoA <-> CoA + 3-Oxooctanoyl-CoA  (cytosol)
   Genes: PSPTO_3164 or (PSPTO_0744 or PSPTO_2940 or PSPTO_3516)